Energy Production and Conversion in an organism or community that the file does not name
Subsystem of SRR9220658.asm1 (Gibbons-Lab/2021_microbiome_course_data), a genome-scale metabolic model of an organism or community that the file does not name. It holds 11 reactions and 9 genes.
The model file names no subsystems; reactions are grouped by the subsystem or pathway that their identifiers have in BiGG, VMH, KEGG or MetaCyc, so a group may be only a fragment of its pathway.

- H2O + Salicin 6-phosphate <=> 2-(Hydroxymethyl)phenol + Beta D glucose 6 phosphate in the cytosol. Salicin 6-phosphate glucohydrolase, encoded by k141_145_84.
- Acetyl phosphate + H2O => Acetate + H+ + Phosphate in the cytosol. Acylphosphatase (2), encoded by k141_161_99.
- Acetate + ATP + Coenzyme A => Acetyl-CoA + AMP + Diphosphate in the cytosol. Acetyl-CoA synthetase, encoded by k141_169_64.
- Isocitrate + Nicotinamide adenine dinucleotide phosphate <=> H+ + Nicotinamide adenine dinucleotide phosphate - reduced + Oxalosuccinate in the cytosol. Isocitrate:NADP+ oxidoreductase (decarboxylating), encoded by k141_110_14.
- H+ + Oxalosuccinate => 2-Oxoglutarate + CO2 in the cytosol. Oxalosuccinate carboxy-lyase (2-oxoglutarate-forming), encoded by k141_110_14.
- L-Lactate + Menaquinone 7 => Menaquinol 7 + Pyruvate in the cytosol. Lactate-quinone oxidoreductase, encoded by k141_96_41.
- H2O + Menaquinone 7 + Pyruvate => Acetate + CO2 + Menaquinol 7 in the cytosol. Pyruvate:menaquinone oxidoreductase, encoded by k141_209_76.
- L-Malate + Menaquinone 7 => Menaquinol 7 + Oxaloacetate in the cytosol. Malate dehydrogenase (menaquinone 7 as acceptor), encoded by k141_96_41.
- ATP + Sedoheptulose 7-phosphate => ADP + Sedoheptulose 1,7-bisphosphate + H+ in the cytosol. Phosphofructokinase (s7p), encoded by k141_167_83.
- Glyceraldehyde 3-phosphate + Nicotinamide adenine dinucleotide + Phosphate => 3-Phospho-D-glyceroyl phosphate + Nicotinamide adenine dinucleotide - reduced + H+ in the cytosol. Glyceraldehyde-3-phosphate dehydrogenase, encoded by k141_27_107.
- 3-Phospho-D-glyceroyl phosphate + Nicotinamide adenine dinucleotide phosphate - reduced + H+ => Glyceraldehyde 3-phosphate + Nicotinamide adenine dinucleotide phosphate + Phosphate in the cytosol. Glyceraldehyde-3-phosphate dehydrogenase (NADP), encoded by k141_145_56.

Genes: k141_145_84, k141_169_64, k141_161_99, k141_27_107, k141_145_56, k141_110_14, k141_96_41, k141_167_83, k141_209_76